One subsystem of Lactobacillus crispatus strain VMC6 (Tjmoutinho/Lactobacillus), a genome-scale metabolic model of Lactobacillus crispatus: 3 reactions and 1 gene.
The model file names no subsystems; reactions are grouped by the subsystem or pathway that their identifiers have in BiGG, VMH, KEGG or MetaCyc, so a group may be only a fragment of its pathway.

1. GTP 7,8-8,9-dihydrolase, EC 3.5.4.16
   H2O + GTP -> Formate + H+ + 7,8-Dihydroneopterin 3'-triphosphate  (cytosol)
   Genes: 47770_._30_._peg_._1237

2. 1,4-dihydroxy-2-naphthoate octaprenyltransferase, EC 2.5.1.74
   1-4-Dihydroxy-2-naphthoate + Farnesylfarnesylgeraniol -> CO2 + PPi + 2-Demethylmenaquinol 8  (cytosol)

3. S-adenosylmethione:2-demthylmenaquinole methyltransferase (menaquinone 8), EC 2.1.1.163
   S-Adenosyl-L-methionine + 2-Demethylmenaquinol 8 -> S-Adenosyl-homocysteine + H+ + Menaquinol 8  (cytosol)

Subsystem: superpathway of chorismate metabolism